pyruvate fermentation to propanoate I in an organism or community that the file does not name
Subsystem of ecoli (jotech/gapseq), a genome-scale metabolic model of an organism or community that the file does not name. It holds 12 reactions and 14 genes.

1. (S)-malate:NAD+ oxidoreductase, EC 1.1.1.37
   NAD + L-Malate <-> H+ + NADH + Oxaloacetate  (cytosol)
   Genes: NP_417703.1

2. (R)-Methylmalonyl-CoA CoA-carbonylmutase, EC 5.4.99.2
   L-methylmalonyl-CoA <-> Succinyl-CoA  (cytosol)
   Genes: NP_417392.1

3. Propanoyl-CoA: succinate CoA-transferase, EC 2.8.3.27
   Succinate + Propionyl-CoA <-> Succinyl-CoA + Propionate  (cytosol)
   Genes: NP_417395.1

4. (S)-malate hydro-lyase (fumarate-forming), EC 4.2.1.2
   L-Malate <-> H2O + Fumarate  (cytosol)
   Genes: NP_416128.1 or NP_416129.1 or NP_417404.1 or NP_418546.1 or NP_418562.4

5. fumarate reductase, EC 1.3.5.1
   Fumarate + Menaquinol 8 -> Succinate + Menaquinone 8  (cytosol)
   Genes: (NP_415251.1 or NP_417069.1 or NP_418577.1 or NP_418578.1) and NP_418575.1 and NP_418576.1

6. fumarate reductase complex (i.e. FRD, involved in anaerobic respiration, repressed in aerobic respiration), EC 1.3.5.1
   Succinate + Ubiquinone-8 -> Fumarate + Ubiquinol-8  (cytosol)
   Genes: (NP_415251.1 or NP_417069.1 or NP_418577.1 or NP_418578.1) and NP_418575.1 and NP_418576.1

7. fumarate reductase, EC 1.3.5.1
   Fumarate + 2-Demethylmenaquinol 8 -> Succinate + 2-Demethylmenaquinone 8  (cytosol)
   Genes: (NP_415251.1 or NP_417069.1 or NP_418577.1 or NP_418578.1) and NP_418575.1 and NP_418576.1

8. Succinic dehydrogenase, EC 1.3.5.1
   Succinate + Ubiquinone-6 -> Fumarate + Ubiquinol-6  (cytosol)
   Genes: (NP_415251.1 or NP_417069.1 or NP_418577.1 or NP_418578.1) and NP_418575.1 and NP_418576.1

9. fumarate reductase, EC 1.3.5.1
   Fumarate + Menaquinol6 -> Succinate + Menaquinone6  (cytosol)
   Genes: (NP_415251.1 or NP_417069.1 or NP_418577.1 or NP_418578.1) and NP_418575.1 and NP_418576.1

10. succinate dehydrogenase (menaquinol 7:0 proton), EC 1.3.5.1
   Fumarate [cytosol] + mql7 [extracellular space] <-> Succinate [cytosol] + Menaquinone 7 [extracellular space]
   Genes: (NP_415251.1 or NP_417069.1 or NP_418577.1 or NP_418578.1) and NP_418575.1 and NP_418576.1

11. succinate dehydrogenase (methylmenaquinol 7: 0proton), EC 1.3.5.1
   Fumarate [cytosol] + methymenaquinol 7 [extracellular space] -> Succinate [cytosol] + methylmenaquinone 7 [extracellular space]
   Genes: (NP_415251.1 or NP_417069.1 or NP_418577.1 or NP_418578.1) and NP_418575.1 and NP_418576.1

12. 3-(3,5-Diiodo-4-hydroxyphenyl)lactate:NAD+ oxidoreductase, EC 1.1.1.37
   NAD + 3-(3,5-Diiodo-4-hydroxyphenyl)lactate <-> H+ + NADH + 3,5-Diiodo-4-hydroxyphenylpyruvate  (cytosol)
   Genes: NP_417703.1